Protein export - Clostridium acetobutylicum ATCC 824
KEGG pathway cac03060
Organism: Clostridium acetobutylicum ATCC 824 (Prokaryotes > Bacteria > Clostridia > Clostridium)
The steps and any description are KEGG's general ones. This genome's genes are matched to them by orthology.
Class: Genetic Information Processing > Folding, sorting and degradation

[Genes]
secY (CA_C3113): preprotein translocase subunit SecY [K03076]
secE (CA_C3150): preprotein translocase subunit SecE [K03073]
secG (CA_C0714): preprotein translocase subunit SecG [K03075]
secD (CA_C2278): preprotein translocase subunit SecD [K03072]
secF (CA_C2277): preprotein translocase subunit SecF [K03074]
yajC (CA_C2281): preprotein translocase subunit YajC [K03210]
spoIIIJ (CA_C3736): inner membrane protein translocase YidC [K03217]
secA (CA_C2846): preprotein translocase subunit SecA [K03070; EC 7.4.2.8]
ffh (CA_C1754): signal recognition particle GTPase Ffh [K03106; EC 3.6.5.4]
CA_Cs001: scrRNA [K01983]
ftsY (CA_C1752): signal recognition particle GTPase FtsY [K03110]
CA_C1760: signal peptidase I [K03100; EC 3.4.21.89]
sipS (CA_C2646): signal peptidase I [K03100; EC 3.4.21.89]
lspA (CA_C2115): lipoprotein signal peptidase [K03101; EC 3.4.23.36]
